Selenocompound metabolism in Helicobacter pylori 2017
Subsystem of Path2Models BMID000000142361, a genome-scale metabolic model of Helicobacter pylori 2017. It holds 5 reactions and 5 genes.
The model assigns no subsystems; reactions are grouped by the KEGG pathway of their KEGG reaction, so a group may be only a fragment of its pathway. Arrows are two-way because the pipeline did not curate directions.

1. Hydrogen selenide:NADP+ oxidoreductase (MNXR15372_i), EC 1.8.1.2, 1.8.1.9
   2 H(+) + 3 H2O + 3 NADP(+) + hydrogen selenide ⇌ 5 H(+) + selenous acid + 3 NADPH  (intracellular)
   Genes: hp2017_0808 or hp2017_1118

2. Selenomethionine:tRNAMet ligase (AMP-forming) (MNXR59708_i), EC 6.1.1.10
   diphosphate(3-) + AMP + Sem-tRNA(Met) ⇌ L-selenomethionine + ATP + tRNA(Met)  (intracellular)
   Genes: hp2017_09902

3. selenophosphate:L-seryl-tRNASec selenium transferase (MNXR55909_i), EC 2.9.1.1
   H(+) + phosphate + L-selenocysteinyl-tRNA(Sec) ⇌ selenophosphate + L-seryl-tRNA(Sec)  (intracellular)
   Genes: hp2017_1448

4. Selenocystathionine L-homocysteine-lyase (deaminating) (MNXR15847_i), EC 4.4.1.8
   2 H(+) + NH4(+) + pyruvate + selenohomocysteine ⇌ 2 H(+) + L-selenocystathionine + H2O  (intracellular)
   Genes: hp2017_0112

5. methaneselenol:NADP+ oxidoreductase (MNXR61128_i), EC 1.8.1.9
   2 H2O + 2 NADP(+) + methylselenol ⇌ 2 H(+) + Methylselenic acid + 2 NADPH  (intracellular)
   Genes: hp2017_0808 or hp2017_1118